MGYG000314508.gff (ParkinsonLab/ChickenGIT_modeling): peptidoglycan recycling I
Organism: an organism or community that the file does not name
4 reactions and 3 genes.
The model file names no subsystems; reactions are grouped by the subsystem or pathway that their identifiers have in BiGG, VMH, KEGG or MetaCyc, so a group may be only a fragment of its pathway.

- Phosphoenolpyruvate + UDP-N-acetylglucosamine => Phosphate + UDP-N-acetylglucosamine enolpyruvate in the cytosol. Phosphoenolpyruvate:UDP-N-acetyl-D-glucosamine 1-carboxyvinyl-transferase (EC 2.5.1.7), encoded by MGYG000314508_23_13356_12124.
- H+ + UDP-N-acetylglucosamine enolpyruvate + NADH => NAD + UDP-MurNAc in the cytosol. UDP-N-acetylmuramate:NADP+ oxidoreductase (EC 1.3.1.98, 1.1.1.158), encoded by MGYG000314508_14_12777_11893.
- H+ + UDP-N-acetylglucosamine enolpyruvate + NADPH => NADP + UDP-MurNAc in the cytosol. UDP-N-acetylmuramate:NADP+ oxidoreductase (EC 1.3.1.98, 1.1.1.158), encoded by MGYG000314508_14_12777_11893.
- D-Glucosamine1-phosphate <=> D-Glucosamine phosphate in the cytosol. D-Glucosamine 1-phosphate 1,6-phosphomutase (EC 5.4.2.10), encoded by MGYG000314508_9_13560_14912.

Genes: MGYG000314508_23_13356_12124, MGYG000314508_9_13560_14912, MGYG000314508_14_12777_11893